AGORA2 Bifidobacterium longum longum JDM301: Histidine metabolism
Organism: Bifidobacterium longum longum JDM301
12 reactions and 11 genes.

reaction | equation | compartment | EC | gene rule | PMID
ATPPRT: ATP phosphoribosyltransferase | ATP + 5-Phospho-alpha-D-ribose 1-diphosphate -> Diphosphate + 1-(5-Phosphoribosyl)-ATP | cytosol | 2.4.2.17 | 759350.3.1007_1.peg | -
PRATPP: phosphoribosyl-ATP pyrophosphatase | Water + 1-(5-Phosphoribosyl)-ATP -> proton + Diphosphate + 1-(5-Phosphoribosyl)-AMP | cytosol | 3.6.1.31 | 759350.3.1006_4.peg | -
PRAMPC: phosphoribosyl-AMP cyclohydrolase | Water + 1-(5-Phosphoribosyl)-AMP -> 1-(5-Phosphoribosyl)-5-[(5-phosphoribosylamino)methylideneamino]imidazole-4-carboxamide | cytosol | 3.5.4.19 | 759350.3.1076_5.peg | -
PRMICI: 1-(5-phosphoribosyl)-5-[(5-phosphoribosylamino)methylideneamino)imidazole-4-carboxamide isomerase | 1-(5-Phosphoribosyl)-5-[(5-phosphoribosylamino)methylideneamino]imidazole-4-carboxamide <-> 5-[(5-phospho-1-deoxyribulos-1-ylamino)methylideneamino]-1-(5-phosphoribosyl)imidazole-4-carboxamide | cytosol | 5.3.1.16 | 759350.3.1308_6.peg | -
IG3PS: Imidazole-glycerol-3-phosphate synthase | L-glutamine + 5-[(5-phospho-1-deoxyribulos-1-ylamino)methylideneamino]-1-(5-phosphoribosyl)imidazole-4-carboxamide -> 5-Amino-1-(5-Phospho-D-ribosyl)imidazole-4-carboxamide + D-erythro-1-(Imidazol-4-yl)glycerol 3-phosphate + L-glutamate + proton | cytosol | 2.4.2.- | 759350.3.1309_7.peg | -
IGPDH: imidazoleglycerol-phosphate dehydratase | D-erythro-1-(Imidazol-4-yl)glycerol 3-phosphate -> Water + 3-(Imidazol-4-yl)-2-oxopropyl phosphate | cytosol | 4.2.1.19 | 759350.3.1311_8.peg | -
HSTPTr: Histidinol-phosphate aminotransferase (EC 2.6.1.9) | 2-Oxoglutarate + L-Histidinol phosphate <-> L-glutamate + 3-(Imidazol-4-yl)-2-oxopropyl phosphate | cytosol | 2.6.1.9 | 759350.3.1312_9.peg | -
HISTD: histidinol dehydrogenase | Water + L-Histidinol + 2 Nicotinamide adenine dinucleotide -> 3 proton + L-histidine + 2 Nicotinamide adenine dinucleotide - reduced | cytosol | 1.1.1.23 | 759350.3.1313_15.peg | -
HISD: Histidase | L-histidine -> Ammonium + Urocanate | cytosol | 4.3.1.3 | 759350.9.peg.1915 | -
HISTDOX: L-histidinol:NAD+ oxidoreductase | L-Histidinol + Nicotinamide adenine dinucleotide <-> proton + L-Histidinal + Nicotinamide adenine dinucleotide - reduced | cytosol | - | 759350.9.peg.1375 | -
HISTLOX: L-histidinal:NAD+ oxidoreductase | Water + L-Histidinal + Nicotinamide adenine dinucleotide -> 2 proton + L-histidine + Nicotinamide adenine dinucleotide - reduced | cytosol | - | 759350.9.peg.1375 | -
IMACTD: Imidazole Acetaldeyde Dehydrogenase | Water + imidazole-4-acetaldehyde + Nicotinamide adenine dinucleotide -> 2 proton + imidazol-4-ylacetate + Nicotinamide adenine dinucleotide - reduced | cytosol | 1.2.1.3 | 759350.9.peg.588 | -